One subsystem of m9-EX_glc_e:7.44Context_Model (extrevaro/e-merlin), a genome-scale metabolic model of Pseudomonas putida KT2440: 15 reactions and 17 genes.
The model file names no subsystems; reactions are grouped by the subsystem or pathway that their identifiers have in BiGG, VMH, KEGG or MetaCyc, so a group may be only a fragment of its pathway.

reaction | equation | compartment | EC | gene rule | PMID
L PipecolateNADP 2 oxidoreductase | Delta1-Piperideine-2-carboxylate + H+ + NADPH -> L-pipecolic acid; piperidine-2-carboxylic acid + NADP+ | cytosol | 1.5.1.1, 1.5.1.21, 1.5.1.25 | PP_3591 | -
L Pipecolateoxygen 1 6 oxidoreductase | L-pipecolic acid; piperidine-2-carboxylic acid + O2 -> H+ + Hydrogen peroxide + 2,3,4,5-Tetrahydropyridine-2-carboxylate | cytosol | 1.5.3.7 | PP_5257 | -
Lysine oxygenase | L-Lysine + O2 -> 5-Aminopentanamide + CO2 + H+ + H2O | cytosol | 1.13.12.2 | PP_0383 | -
5 aminopentanamide amidohydrolase | 5-Aminopentanamide + H+ + H2O -> 5-Aminopentanoate + Ammonium | cytosol | - | PP_0382 | -
5-aminopentanoate:2-oxoglutarate aminotransferase | 5-Aminopentanoate + 2-Oxoglutarate <-> L-Glutamate + 5-Oxopentanoate | cytosol | 2.6.1.48 | PP_0214 | -
Glutarate-semialdehyde:NAD+ oxidoreductase | H2O + NAD+ + 5-Oxopentanoate <-> Glutarate + 2 H+ + NADH | cytosol | 1.2.1.20 | PP_0213 | -
Glutarate hydroxylase | 2-Oxoglutarate + Glutarate + O2 -> CO2 + Succinate + (S)-2-Hydroxyglutarate | cytosol | - | PP_2909 | -
Lysine racemase | L-Lysine <-> D-Lysine | cytosol | 5.1.1.5, 5.1.1.9 | PP_3722 | -
D Amino acid dehydrogenase | FAD + H2O + D-Lysine -> 6-Amino-2-oxohexanoate + FADH2 + Ammonium | cytosol | - | PP_2246 or PP_3596 or PP_4434 or PP_5270 | -
D Lysine2 oxoglutarate aminotransferase | 2-Oxoglutarate + D-Lysine <-> 6-Amino-2-oxohexanoate + D-Glutamate | cytosol | - | PP_3590 | -
D Lysinepyruvate aminotransferase | D-Lysine + Pyruvate <-> 6-Amino-2-oxohexanoate + D-Alanine | cytosol | - | PP_3590 | -
2 Oxoadipatelipoamde 2 oxidoreductase decarboxylating and acceptor succinylating | 2 Oxoadipate C6H6O5 + H+ + Lipoamide C8H15NOS2 -> S-Glutaryldihydrolipoamide + CO2 | cytosol | 1.2.4.2 | PP_4188 | -
Glutaryl CoAdihydrolipoamide S succinyltransferase | S-Glutaryldihydrolipoamide + CoA -> Dihydrolipoamide C8H17NOS2 + Glutaryl-CoA mitochondria | cytosol | 2.3.1.61 | PP_4189 | -
Glutaryl-CoA dehydrogenase (citosol) | FAD + Glutaryl-CoA mitochondria + H+ -> Crotonoyl-CoA + CO2 + FADH2 | cytosol | 1.3.8.6, 1.3.99.7 | PP_0158 | -
L-aminoadipate-semialdehyde dehydrogenase (NADH) | L 2 Aminoadipate 6 semialdehyde C6H11NO3 + H2O + NAD+ -> L 2 Aminoadipate C6H10NO4 + 2 H+ + NADH | cytosol | 1.2.1.31 | PP_5258 | -

Genes: PP_3591, PP_0382, PP_0214, PP_2246, PP_3596, PP_4434, PP_5270, PP_3590, PP_4189, PP_0158, PP_5257, PP_0383, PP_3722, PP_4188, PP_0213, PP_2909, PP_5258

Subsystem: Lysine metabolism